model_rs_dm (Subasree514/Flux_Simulations): Exchange and demand reactions
Organism: an organism or community that the file does not name
22 reactions.

Boundary reactions, extracellular, both ways: CARBON-DIOXIDE; CAII; H2O; KI; MGII; Nitrate; OXYGEN-MOLECULE; Pi; Sulfate.
Boundary reactions, extracellular, leaves the system: beta-D-Glucose; H+; NH3; Sucrose.
Boundary reactions, extracellular, enters the system: Photon.
Boundary reactions, cytoplasm, enters the system: H+.
Boundary reactions, cell, leaves the system: Nitric oxide; Hydrogen Sulfide; Super oxide anion; Hydrosulfide ion; Peroxynitrite; Hydroxyl radical; Hydrogen peroxide.